One subsystem of E. coli iJR904 (bioasp/meneco-pp), a genome-scale metabolic model of an organism or community that the file does not name: 15 reactions.
The model file names no subsystems; reactions are grouped by the subsystem or pathway that their identifiers have in BiGG, VMH, KEGG or MetaCyc, so a group may be only a fragment of its pathway.

1. Acetyl-CoA:anthranilate acetyltransferase
   Acetyl-CoA + Anthranilate -> N-Acetylanthranilate + CoA  (cytosol)

2. Anthranilate phosphoribosyltransferase, EC 2.4.2.18
   Anthranilate + 5-Phospho-alpha-D-ribose 1-diphosphate -> N-(5-Phospho-D-ribosyl)anthranilate + Diphosphate  (cytosol)

3. Phosphoribosylanthranilate isomerase (irreversible), EC 5.3.1.24
   N-(5-Phospho-D-ribosyl)anthranilate -> 1-(2-Carboxyphenylamino)-1-deoxy-D-ribulose 5-phosphate  (cytosol)

4. Indole-3-glycerol-phosphate synthase, EC 4.1.1.48
   1-(2-Carboxyphenylamino)-1-deoxy-D-ribulose 5-phosphate + H+ -> CO2 + C'-(3-Indolyl)-glycerol 3-phosphate + H2O  (cytosol)

5. Tryptophan synthase (indoleglycerol phosphate), EC 4.2.1.20
   C'-(3-Indolyl)-glycerol 3-phosphate + ser-L -> trp-L + H2O + Glyceraldehyde 3-phosphate  (cytosol)

6. Tryptophanase (L-tryptophan), EC 4.1.99.1
   H2O + trp-L <-> Pyruvate + Indole + Ammonium  (cytosol)

7. Tryptophan synthase (indole), EC 4.2.1.122, 4.2.1.20
   Indole + ser-L -> trp-L + H2O  (cytosol)

8. 3-dehydroquinate synthase, EC 4.2.3.4
   2-Dehydro-3-deoxy-D-arabino-heptonate 7-phosphate -> Phosphate + 3-Dehydroquinate  (cytosol)

9. 3-dehydroquinate dehydratase, irreversible, EC 4.2.1.10
   3-Dehydroquinate -> H2O + 3-Dehydroshikimate  (cytosol)

10. Shikimate dehydrogenase, EC 1.1.1.25, 1.1.1.282
   3-Dehydroshikimate + H+ + NADPH <-> Shikimate + NADP+  (cytosol)

11. Shikimate kinase, EC 2.7.1.71
   ATP C10H12N5O13P3 + Shikimate -> ADP C10H12N5O10P2 + H+ + Shikimate 5-phosphate  (cytosol)

12. 3-phosphoshikimate 1-carboxyvinyltransferase, EC 2.5.1.19
   Phosphoenolpyruvate + Shikimate 5-phosphate <-> Phosphate + 5-O-(1-Carboxyvinyl)-3-phosphoshikimate  (cytosol)

13. Chorismate synthase, EC 4.2.3.5
   5-O-(1-Carboxyvinyl)-3-phosphoshikimate -> Phosphate + Chorismate  (cytosol)

14. Prephenate dehydrogenase, EC 1.3.1.12
   NAD+ + Prephenate -> CO2 + NADH + 3-(4-Hydroxyphenyl)pyruvate  (cytosol)

15. Phospho-L-tyrosine phosphatase (periplasmic)
   H2O + Phosphotyrosine -> tyr-L + Phosphate  (periplasm)

Subsystem: Tyrosine, Tryptophan, and Phenylalanine Metabolism